One subsystem of bin30.fa_assembly.RAST.mdl (vicru93/Community-scale-metabolic-modelling-in-AD), a genome-scale metabolic model of an organism or community that the file does not name: 18 reactions and 8 genes.
The model file names no subsystems; reactions are grouped by the subsystem or pathway that their identifiers have in BiGG, VMH, KEGG or MetaCyc, so a group may be only a fragment of its pathway.

reaction | equation | compartment | EC | gene rule | PMID
(S)-3-Hydroxyhexadecanoyl-CoA:NAD+ oxidoreductase | NAD + (S)-3-Hydroxyhexadecanoyl-CoA <-> NADH + H+ + 3-Oxopalmitoyl-CoA | cytosol | 1.1.1.35, 1.1.1.211 | (bin30.fa_assembly.RAST.CDS.1473 and bin30.fa_assembly.RAST.CDS.549) or bin30.fa_assembly.RAST.CDS.1287 | -
myristoyl-CoA:acetylCoA C-myristoyltransferase | CoA + 3-Oxopalmitoyl-CoA -> Acetyl-CoA + Myristoyl-CoA | cytosol | 2.3.1.16, 2.3.1.155 | bin30.fa_assembly.RAST.CDS.1474 | -
butanoyl-CoA:acetyl-CoA C-butanoyltransferase | Acetyl-CoA + Butyryl-CoA <-> CoA + 3-Oxohexanoyl-CoA | cytosol | 2.3.1.16, 2.3.1.9 | bin30.fa_assembly.RAST.CDS.1474 or (bin30.fa_assembly.RAST.CDS.1474 and bin30.fa_assembly.RAST.CDS.461 and bin30.fa_assembly.RAST.CDS.461_mRNA) | -
(S)-Hydroxyhexanoyl-CoA:NAD+ oxidoreductase | NAD + (S)-Hydroxyhexanoyl-CoA <-> NADH + H+ + 3-Oxohexanoyl-CoA | cytosol | 1.1.1.35, 1.1.1.211 | (bin30.fa_assembly.RAST.CDS.1473 and bin30.fa_assembly.RAST.CDS.549) or bin30.fa_assembly.RAST.CDS.1287 | -
(S)-Hydroxydecanoyl-CoA hydro-lyase | (S)-Hydroxydecanoyl-CoA <-> H2O + (2E)-Decenoyl-CoA | cytosol | 4.2.1.74, 4.2.1.17 | bin30.fa_assembly.RAST.CDS.535_mRNA and bin30.fa_assembly.RAST.CDS.535 | -
(S)-3-Hydroxydodecanoyl-CoA hydro-lyase | (S)-3-Hydroxydodecanoyl-CoA <-> H2O + (2E)-Dodecenoyl-CoA | cytosol | 4.2.1.74, 4.2.1.17 | bin30.fa_assembly.RAST.CDS.535_mRNA and bin30.fa_assembly.RAST.CDS.535 | -
(S)-3-Hydroxytetradecanoyl-CoA:NAD+ oxidoreductase | NAD + (S)-3-Hydroxytetradecanoyl-CoA <-> NADH + H+ + 3-Oxotetradecanoyl-CoA | cytosol | 1.1.1.35, 1.1.1.211 | (bin30.fa_assembly.RAST.CDS.1473 and bin30.fa_assembly.RAST.CDS.549) or bin30.fa_assembly.RAST.CDS.1287 | -
Lauroyl-CoA:acetyl-CoA C-acyltransferase | CoA + 3-Oxotetradecanoyl-CoA -> Acetyl-CoA + Lauroyl-CoA | cytosol | 2.3.1.16 | bin30.fa_assembly.RAST.CDS.1474 | -
(S)-3-Hydroxyhexadecanoyl-CoA hydro-lyase | (S)-3-Hydroxyhexadecanoyl-CoA <-> H2O + (2E)-Hexadecenoyl-CoA | cytosol | 4.2.1.74, 4.2.1.17 | bin30.fa_assembly.RAST.CDS.535_mRNA and bin30.fa_assembly.RAST.CDS.535 | -
(S)-Hydroxydecanoyl-CoA:NAD+ oxidoreductase | NAD + (S)-Hydroxydecanoyl-CoA <-> NADH + H+ + 3-Oxodecanoyl-CoA | cytosol | 1.1.1.35, 1.1.1.211 | (bin30.fa_assembly.RAST.CDS.1473 and bin30.fa_assembly.RAST.CDS.549) or bin30.fa_assembly.RAST.CDS.1287 | -
Octanoyl-CoA:acetyl-CoA C-acyltransferase | CoA + 3-Oxodecanoyl-CoA -> Acetyl-CoA + Octanoyl-CoA | cytosol | 2.3.1.16 | bin30.fa_assembly.RAST.CDS.1474 | -
(S)-Hydroxyoctanoyl-CoA hydro-lyase | (S)-Hydroxyoctanoyl-CoA <-> H2O + (2E)-Octenoyl-CoA | cytosol | 4.2.1.74, 4.2.1.17 | bin30.fa_assembly.RAST.CDS.535_mRNA and bin30.fa_assembly.RAST.CDS.535 | -
(S)-3-Hydroxydodecanoyl-CoA:NAD+ oxidoreductase | NAD + (S)-3-Hydroxydodecanoyl-CoA <-> NADH + H+ + 3-Oxododecanoyl-CoA | cytosol | 1.1.1.35, 1.1.1.211 | (bin30.fa_assembly.RAST.CDS.1473 and bin30.fa_assembly.RAST.CDS.549) or bin30.fa_assembly.RAST.CDS.1287 | -
Decanoyl-CoA:acetyl-CoA C-acyltransferase | CoA + 3-Oxododecanoyl-CoA -> Acetyl-CoA + Decanoyl-CoA | cytosol | 2.3.1.16 | bin30.fa_assembly.RAST.CDS.1474 | -
(S)-3-Hydroxytetradecanoyl-CoA hydro-lyase | (S)-3-Hydroxytetradecanoyl-CoA <-> H2O + (2E)-Tetradecenoyl-CoA | cytosol | 4.2.1.74, 4.2.1.17 | bin30.fa_assembly.RAST.CDS.535_mRNA and bin30.fa_assembly.RAST.CDS.535 | -
(S)-Hydroxyhexanoyl-CoA hydro-lyase | (S)-Hydroxyhexanoyl-CoA <-> H2O + (2E)-Hexenoyl-CoA | cytosol | 4.2.1.-, 4.2.1.74, 4.2.1.17 | bin30.fa_assembly.RAST.CDS.535_mRNA and bin30.fa_assembly.RAST.CDS.535 | -
(S)-Hydroxyoctanoyl-CoA:NAD+ oxidoreductase | NAD + (S)-Hydroxyoctanoyl-CoA <-> NADH + H+ + 3-Oxooctanoyl-CoA | cytosol | 1.1.1.35, 1.1.1.211 | (bin30.fa_assembly.RAST.CDS.1473 and bin30.fa_assembly.RAST.CDS.549) or bin30.fa_assembly.RAST.CDS.1287 | -
Hexanoyl-CoA:acetyl-CoA C-acyltransferase | CoA + 3-Oxooctanoyl-CoA -> Acetyl-CoA + Hexanoyl-CoA | cytosol | 2.3.1.16 | bin30.fa_assembly.RAST.CDS.1474 | -

Subsystem: Fatty acid elongation